A KEGG organism pathway
Organism: Escherichia coli O7:K1 CE10 (Prokaryotes > Bacteria > Enterobacteria > Escherichia)
The steps and any description are KEGG's general ones. This genome's genes are matched to them by orthology.

Reactions:
* L-Tyrosine <=> 3-(4-Hydroxyphenyl)pyruvate. L-Tyrosine + 2-Oxoglutarate <=> 3-(4-Hydroxyphenyl)pyruvate + L-Glutamate (R00734, EC 2.6.1.1, 2.6.1.57, 2.6.1.9). Catalysed by aspartate aminotransferase: aspC (CE10_0956); histidinol-phosphate aminotransferase: hisC (CE10_2337); aromatic-amino-acid transaminase: tyrB (CE10_4767).
* Prephenate => 3-(4-Hydroxyphenyl)pyruvate. Prephenate + NAD+ <=> 3-(4-Hydroxyphenyl)pyruvate + CO2 + NADH + H+ (R01728, EC 1.3.1.12). Catalysed by chorismate mutase / prephenate dehydrogenase: tyrA (CE10_3034).

Name of this pathway: Novobiocin biosynthesis - Escherichia coli O7:K1 CE10
KEGG pathway eoc00401
Class: Metabolism > Biosynthesis of other secondary metabolites
